1-acyl-sn-glycerol-3-phosphate acyltransferase epsilon (gene AGPAT5, UniProt Q9NUQ2, HMDBP03003, locus 8p23.1); also called 1-AGP acyltransferase 5, 1-AGPAT 5, 1-acylglycerol-3-phosphate O-acyltransferase 5, LPAAT-epsilon, Lysophosphatidic acid acyltransferase epsilon (part 14 of 90)

Organism: Homo sapiens

Pathways:
Cardiolipin Biosynthesis CL(22:5(4Z,7Z,10Z,13Z,16Z)/16:0/22:5(7Z,10Z,13Z,16Z,19Z)/18:0) (SMP29834); Cardiolipin Biosynthesis CL(22:5(4Z,7Z,10Z,13Z,16Z)/16:0/22:5(7Z,10Z,13Z,16Z,19Z)/18:1(11Z)) (SMP29835); Cardiolipin Biosynthesis CL(22:5(4Z,7Z,10Z,13Z,16Z)/16:0/22:5(7Z,10Z,13Z,16Z,19Z)/18:1(9Z)) (SMP29836); Cardiolipin Biosynthesis CL(22:5(4Z,7Z,10Z,13Z,16Z)/16:0/22:5(7Z,10Z,13Z,16Z,19Z)/18:2(9Z,12Z)) (SMP29837); Cardiolipin Biosynthesis CL(22:5(4Z,7Z,10Z,13Z,16Z)/16:0/22:5(7Z,10Z,13Z,16Z,19Z)/20:4(5Z,8Z,11Z,14Z)) (SMP29838); Cardiolipin Biosynthesis CL(22:5(4Z,7Z,10Z,13Z,16Z)/16:0/22:5(7Z,10Z,13Z,16Z,19Z)/22:5(4Z,7Z,10Z,13Z,16Z)) (SMP29839); Cardiolipin Biosynthesis CL(22:5(4Z,7Z,10Z,13Z,16Z)/16:0/22:5(7Z,10Z,13Z,16Z,19Z)/22:5(7Z,10Z,13Z,16Z,19Z)) (SMP29840); Cardiolipin Biosynthesis CL(22:5(4Z,7Z,10Z,13Z,16Z)/16:0/22:5(7Z,10Z,13Z,16Z,19Z)/22:6(4Z,7Z,10Z,13Z,16Z,19Z)) (SMP29841); Cardiolipin Biosynthesis CL(22:5(4Z,7Z,10Z,13Z,16Z)/16:0/22:6(4Z,7Z,10Z,13Z,16Z,19Z)/16:0) (SMP29842); Cardiolipin Biosynthesis CL(22:5(4Z,7Z,10Z,13Z,16Z)/16:0/22:6(4Z,7Z,10Z,13Z,16Z,19Z)/22:5(4Z,7Z,10Z,13Z,16Z)) (SMP29843); Cardiolipin Biosynthesis CL(22:5(4Z,7Z,10Z,13Z,16Z)/16:0/22:6(4Z,7Z,10Z,13Z,16Z,19Z)/22:5(7Z,10Z,13Z,16Z,19Z)) (SMP29844); Cardiolipin Biosynthesis CL(22:5(4Z,7Z,10Z,13Z,16Z)/16:0/22:6(4Z,7Z,10Z,13Z,16Z,19Z)/22:6(4Z,7Z,10Z,13Z,16Z,19Z)) (SMP29845); Cardiolipin Biosynthesis CL(22:5(4Z,7Z,10Z,13Z,16Z)/16:1(9Z)/22:5(4Z,7Z,10Z,13Z,16Z)/16:1(9Z)) (SMP29846); Cardiolipin Biosynthesis CL(22:5(4Z,7Z,10Z,13Z,16Z)/16:1(9Z)/22:5(4Z,7Z,10Z,13Z,16Z)/18:1(11Z)) (SMP29847); Cardiolipin Biosynthesis CL(22:5(4Z,7Z,10Z,13Z,16Z)/16:1(9Z)/22:5(4Z,7Z,10Z,13Z,16Z)/18:1(9Z)) (SMP29848); Cardiolipin Biosynthesis CL(22:5(4Z,7Z,10Z,13Z,16Z)/16:1(9Z)/22:5(4Z,7Z,10Z,13Z,16Z)/18:2(9Z,12Z)) (SMP29849); Cardiolipin Biosynthesis CL(22:5(4Z,7Z,10Z,13Z,16Z)/16:1(9Z)/22:5(4Z,7Z,10Z,13Z,16Z)/20:4(5Z,8Z,11Z,14Z)) (SMP29850); Cardiolipin Biosynthesis CL(22:5(4Z,7Z,10Z,13Z,16Z)/16:1(9Z)/22:5(4Z,7Z,10Z,13Z,16Z)/22:5(4Z,7Z,10Z,13Z,16Z)) (SMP29851); Cardiolipin Biosynthesis CL(22:5(4Z,7Z,10Z,13Z,16Z)/16:1(9Z)/22:5(4Z,7Z,10Z,13Z,16Z)/22:5(7Z,10Z,13Z,16Z,19Z)) (SMP29852); Cardiolipin Biosynthesis CL(22:5(4Z,7Z,10Z,13Z,16Z)/16:1(9Z)/22:5(4Z,7Z,10Z,13Z,16Z)/22:6(4Z,7Z,10Z,13Z,16Z,19Z)) (SMP29853); Cardiolipin Biosynthesis CL(22:5(4Z,7Z,10Z,13Z,16Z)/16:1(9Z)/22:5(7Z,10Z,13Z,16Z,19Z)/16:0) (SMP29854); Cardiolipin Biosynthesis CL(22:5(4Z,7Z,10Z,13Z,16Z)/16:1(9Z)/22:5(7Z,10Z,13Z,16Z,19Z)/16:1(9Z)) (SMP29855); Cardiolipin Biosynthesis CL(22:5(4Z,7Z,10Z,13Z,16Z)/16:1(9Z)/22:5(7Z,10Z,13Z,16Z,19Z)/18:0) (SMP29856); Cardiolipin Biosynthesis CL(22:5(4Z,7Z,10Z,13Z,16Z)/16:1(9Z)/22:5(7Z,10Z,13Z,16Z,19Z)/18:1(11Z)) (SMP29857); Cardiolipin Biosynthesis CL(22:5(4Z,7Z,10Z,13Z,16Z)/16:1(9Z)/22:5(7Z,10Z,13Z,16Z,19Z)/18:1(9Z)) (SMP29858); Cardiolipin Biosynthesis CL(22:5(4Z,7Z,10Z,13Z,16Z)/16:1(9Z)/22:5(7Z,10Z,13Z,16Z,19Z)/18:2(9Z,12Z)) (SMP29859); Cardiolipin Biosynthesis CL(22:5(4Z,7Z,10Z,13Z,16Z)/16:1(9Z)/22:5(7Z,10Z,13Z,16Z,19Z)/20:4(5Z,8Z,11Z,14Z)) (SMP29860); Cardiolipin Biosynthesis CL(22:5(4Z,7Z,10Z,13Z,16Z)/16:1(9Z)/22:5(7Z,10Z,13Z,16Z,19Z)/22:5(4Z,7Z,10Z,13Z,16Z)) (SMP29861); Cardiolipin Biosynthesis CL(22:5(4Z,7Z,10Z,13Z,16Z)/16:1(9Z)/22:5(7Z,10Z,13Z,16Z,19Z)/22:5(7Z,10Z,13Z,16Z,19Z)) (SMP29862); Cardiolipin Biosynthesis CL(22:5(4Z,7Z,10Z,13Z,16Z)/16:1(9Z)/22:5(7Z,10Z,13Z,16Z,19Z)/22:6(4Z,7Z,10Z,13Z,16Z,19Z)) (SMP29863); Cardiolipin Biosynthesis CL(22:5(4Z,7Z,10Z,13Z,16Z)/16:1(9Z)/22:6(4Z,7Z,10Z,13Z,16Z,19Z)/16:1(9Z)) (SMP29864); Cardiolipin Biosynthesis CL(22:5(4Z,7Z,10Z,13Z,16Z)/16:1(9Z)/22:6(4Z,7Z,10Z,13Z,16Z,19Z)/22:5(4Z,7Z,10Z,13Z,16Z)) (SMP29865); Cardiolipin Biosynthesis CL(22:5(4Z,7Z,10Z,13Z,16Z)/16:1(9Z)/22:6(4Z,7Z,10Z,13Z,16Z,19Z)/22:5(7Z,10Z,13Z,16Z,19Z)) (SMP29866); Cardiolipin Biosynthesis CL(22:5(4Z,7Z,10Z,13Z,16Z)/16:1(9Z)/22:6(4Z,7Z,10Z,13Z,16Z,19Z)/22:6(4Z,7Z,10Z,13Z,16Z,19Z)) (SMP29867); Cardiolipin Biosynthesis CL(22:5(4Z,7Z,10Z,13Z,16Z)/18:0/22:5(4Z,7Z,10Z,13Z,16Z)/16:1(9Z)) (SMP29868); Cardiolipin Biosynthesis CL(22:5(4Z,7Z,10Z,13Z,16Z)/18:0/22:5(4Z,7Z,10Z,13Z,16Z)/18:0) (SMP29869); Cardiolipin Biosynthesis CL(22:5(4Z,7Z,10Z,13Z,16Z)/18:0/22:5(4Z,7Z,10Z,13Z,16Z)/18:1(11Z)) (SMP29870); Cardiolipin Biosynthesis CL(22:5(4Z,7Z,10Z,13Z,16Z)/18:0/22:5(4Z,7Z,10Z,13Z,16Z)/18:1(9Z)) (SMP29871); Cardiolipin Biosynthesis CL(22:5(4Z,7Z,10Z,13Z,16Z)/18:0/22:5(4Z,7Z,10Z,13Z,16Z)/18:2(9Z,12Z)) (SMP29872); Cardiolipin Biosynthesis CL(22:5(4Z,7Z,10Z,13Z,16Z)/18:0/22:5(4Z,7Z,10Z,13Z,16Z)/20:4(5Z,8Z,11Z,14Z)) (SMP29873); Cardiolipin Biosynthesis CL(22:5(4Z,7Z,10Z,13Z,16Z)/18:0/22:5(4Z,7Z,10Z,13Z,16Z)/22:5(4Z,7Z,10Z,13Z,16Z)) (SMP29874); Cardiolipin Biosynthesis CL(22:5(4Z,7Z,10Z,13Z,16Z)/18:0/22:5(4Z,7Z,10Z,13Z,16Z)/22:5(7Z,10Z,13Z,16Z,19Z)) (SMP29875); Cardiolipin Biosynthesis CL(22:5(4Z,7Z,10Z,13Z,16Z)/18:0/22:5(4Z,7Z,10Z,13Z,16Z)/22:6(4Z,7Z,10Z,13Z,16Z,19Z)) (SMP29876); Cardiolipin Biosynthesis CL(22:5(4Z,7Z,10Z,13Z,16Z)/18:0/22:5(7Z,10Z,13Z,16Z,19Z)/16:0) (SMP29877); Cardiolipin Biosynthesis CL(22:5(4Z,7Z,10Z,13Z,16Z)/18:0/22:5(7Z,10Z,13Z,16Z,19Z)/16:1(9Z)) (SMP29878); Cardiolipin Biosynthesis CL(22:5(4Z,7Z,10Z,13Z,16Z)/18:0/22:5(7Z,10Z,13Z,16Z,19Z)/18:0) (SMP29879); Cardiolipin Biosynthesis CL(22:5(4Z,7Z,10Z,13Z,16Z)/18:0/22:5(7Z,10Z,13Z,16Z,19Z)/18:1(11Z)) (SMP29880); Cardiolipin Biosynthesis CL(22:5(4Z,7Z,10Z,13Z,16Z)/18:0/22:5(7Z,10Z,13Z,16Z,19Z)/18:1(9Z)) (SMP29881); Cardiolipin Biosynthesis CL(22:5(4Z,7Z,10Z,13Z,16Z)/18:0/22:5(7Z,10Z,13Z,16Z,19Z)/18:2(9Z,12Z)) (SMP29882); Cardiolipin Biosynthesis CL(22:5(4Z,7Z,10Z,13Z,16Z)/18:0/22:5(7Z,10Z,13Z,16Z,19Z)/20:4(5Z,8Z,11Z,14Z)) (SMP29883); Cardiolipin Biosynthesis CL(22:5(4Z,7Z,10Z,13Z,16Z)/18:0/22:5(7Z,10Z,13Z,16Z,19Z)/22:5(4Z,7Z,10Z,13Z,16Z)) (SMP29884); Cardiolipin Biosynthesis CL(22:5(4Z,7Z,10Z,13Z,16Z)/18:0/22:5(7Z,10Z,13Z,16Z,19Z)/22:5(7Z,10Z,13Z,16Z,19Z)) (SMP29885); Cardiolipin Biosynthesis CL(22:5(4Z,7Z,10Z,13Z,16Z)/18:0/22:5(7Z,10Z,13Z,16Z,19Z)/22:6(4Z,7Z,10Z,13Z,16Z,19Z)) (SMP29886); Cardiolipin Biosynthesis CL(22:5(4Z,7Z,10Z,13Z,16Z)/18:0/22:6(4Z,7Z,10Z,13Z,16Z,19Z)/18:0) (SMP29887); Cardiolipin Biosynthesis CL(22:5(4Z,7Z,10Z,13Z,16Z)/18:0/22:6(4Z,7Z,10Z,13Z,16Z,19Z)/22:5(4Z,7Z,10Z,13Z,16Z)) (SMP29888); Cardiolipin Biosynthesis CL(22:5(4Z,7Z,10Z,13Z,16Z)/18:0/22:6(4Z,7Z,10Z,13Z,16Z,19Z)/22:5(7Z,10Z,13Z,16Z,19Z)) (SMP29889); Cardiolipin Biosynthesis CL(22:5(4Z,7Z,10Z,13Z,16Z)/18:0/22:6(4Z,7Z,10Z,13Z,16Z,19Z)/22:6(4Z,7Z,10Z,13Z,16Z,19Z)) (SMP29890); Cardiolipin Biosynthesis CL(22:5(4Z,7Z,10Z,13Z,16Z)/18:1(11Z)/22:5(4Z,7Z,10Z,13Z,16Z)/18:1(11Z)) (SMP29891); Cardiolipin Biosynthesis CL(22:5(4Z,7Z,10Z,13Z,16Z)/18:1(11Z)/22:5(4Z,7Z,10Z,13Z,16Z)/18:1(9Z)) (SMP29892); Cardiolipin Biosynthesis CL(22:5(4Z,7Z,10Z,13Z,16Z)/18:1(11Z)/22:5(4Z,7Z,10Z,13Z,16Z)/18:2(9Z,12Z)) (SMP29893); Cardiolipin Biosynthesis CL(22:5(4Z,7Z,10Z,13Z,16Z)/18:1(11Z)/22:5(4Z,7Z,10Z,13Z,16Z)/20:4(5Z,8Z,11Z,14Z)) (SMP29894); Cardiolipin Biosynthesis CL(22:5(4Z,7Z,10Z,13Z,16Z)/18:1(11Z)/22:5(4Z,7Z,10Z,13Z,16Z)/22:5(4Z,7Z,10Z,13Z,16Z)) (SMP29895); Cardiolipin Biosynthesis CL(22:5(4Z,7Z,10Z,13Z,16Z)/18:1(11Z)/22:5(4Z,7Z,10Z,13Z,16Z)/22:5(7Z,10Z,13Z,16Z,19Z)) (SMP29896); Cardiolipin Biosynthesis CL(22:5(4Z,7Z,10Z,13Z,16Z)/18:1(11Z)/22:5(4Z,7Z,10Z,13Z,16Z)/22:6(4Z,7Z,10Z,13Z,16Z,19Z)) (SMP29897); Cardiolipin Biosynthesis CL(22:5(4Z,7Z,10Z,13Z,16Z)/18:1(11Z)/22:5(7Z,10Z,13Z,16Z,19Z)/16:0) (SMP29898); Cardiolipin Biosynthesis CL(22:5(4Z,7Z,10Z,13Z,16Z)/18:1(11Z)/22:5(7Z,10Z,13Z,16Z,19Z)/16:1(9Z)) (SMP29899); Cardiolipin Biosynthesis CL(22:5(4Z,7Z,10Z,13Z,16Z)/18:1(11Z)/22:5(7Z,10Z,13Z,16Z,19Z)/18:0) (SMP29900); Cardiolipin Biosynthesis CL(22:5(4Z,7Z,10Z,13Z,16Z)/18:1(11Z)/22:5(7Z,10Z,13Z,16Z,19Z)/18:1(11Z)) (SMP29901); Cardiolipin Biosynthesis CL(22:5(4Z,7Z,10Z,13Z,16Z)/18:1(11Z)/22:5(7Z,10Z,13Z,16Z,19Z)/18:1(9Z)) (SMP29902); Cardiolipin Biosynthesis CL(22:5(4Z,7Z,10Z,13Z,16Z)/18:1(11Z)/22:5(7Z,10Z,13Z,16Z,19Z)/18:2(9Z,12Z)) (SMP29903); Cardiolipin Biosynthesis CL(22:5(4Z,7Z,10Z,13Z,16Z)/18:1(11Z)/22:5(7Z,10Z,13Z,16Z,19Z)/20:4(5Z,8Z,11Z,14Z)) (SMP29904); Cardiolipin Biosynthesis CL(22:5(4Z,7Z,10Z,13Z,16Z)/18:1(11Z)/22:5(7Z,10Z,13Z,16Z,19Z)/22:5(4Z,7Z,10Z,13Z,16Z)) (SMP29905); Cardiolipin Biosynthesis CL(22:5(4Z,7Z,10Z,13Z,16Z)/18:1(11Z)/22:5(7Z,10Z,13Z,16Z,19Z)/22:5(7Z,10Z,13Z,16Z,19Z)) (SMP29906); Cardiolipin Biosynthesis CL(22:5(4Z,7Z,10Z,13Z,16Z)/18:1(11Z)/22:5(7Z,10Z,13Z,16Z,19Z)/22:6(4Z,7Z,10Z,13Z,16Z,19Z)) (SMP29907); Cardiolipin Biosynthesis CL(22:5(4Z,7Z,10Z,13Z,16Z)/18:1(11Z)/22:6(4Z,7Z,10Z,13Z,16Z,19Z)/18:1(11Z)) (SMP29908); Cardiolipin Biosynthesis CL(22:5(4Z,7Z,10Z,13Z,16Z)/18:1(11Z)/22:6(4Z,7Z,10Z,13Z,16Z,19Z)/18:1(9Z)) (SMP29909); Cardiolipin Biosynthesis CL(22:5(4Z,7Z,10Z,13Z,16Z)/18:1(11Z)/22:6(4Z,7Z,10Z,13Z,16Z,19Z)/22:5(4Z,7Z,10Z,13Z,16Z)) (SMP29910); Cardiolipin Biosynthesis CL(22:5(4Z,7Z,10Z,13Z,16Z)/18:1(11Z)/22:6(4Z,7Z,10Z,13Z,16Z,19Z)/22:5(7Z,10Z,13Z,16Z,19Z)) (SMP29911); Cardiolipin Biosynthesis CL(22:5(4Z,7Z,10Z,13Z,16Z)/18:1(11Z)/22:6(4Z,7Z,10Z,13Z,16Z,19Z)/22:6(4Z,7Z,10Z,13Z,16Z,19Z)) (SMP29912); Cardiolipin Biosynthesis CL(22:5(4Z,7Z,10Z,13Z,16Z)/18:1(9Z)/22:5(4Z,7Z,10Z,13Z,16Z)/18:1(9Z)) (SMP29913); Cardiolipin Biosynthesis CL(22:5(4Z,7Z,10Z,13Z,16Z)/18:1(9Z)/22:5(4Z,7Z,10Z,13Z,16Z)/18:2(9Z,12Z)) (SMP29914); Cardiolipin Biosynthesis CL(22:5(4Z,7Z,10Z,13Z,16Z)/18:1(9Z)/22:5(4Z,7Z,10Z,13Z,16Z)/20:4(5Z,8Z,11Z,14Z)) (SMP29915); Cardiolipin Biosynthesis CL(22:5(4Z,7Z,10Z,13Z,16Z)/18:1(9Z)/22:5(4Z,7Z,10Z,13Z,16Z)/22:5(4Z,7Z,10Z,13Z,16Z)) (SMP29916); Cardiolipin Biosynthesis CL(22:5(4Z,7Z,10Z,13Z,16Z)/18:1(9Z)/22:5(4Z,7Z,10Z,13Z,16Z)/22:5(7Z,10Z,13Z,16Z,19Z)) (SMP29917); Cardiolipin Biosynthesis CL(22:5(4Z,7Z,10Z,13Z,16Z)/18:1(9Z)/22:5(4Z,7Z,10Z,13Z,16Z)/22:6(4Z,7Z,10Z,13Z,16Z,19Z)) (SMP29918); Cardiolipin Biosynthesis CL(22:5(4Z,7Z,10Z,13Z,16Z)/18:1(9Z)/22:5(7Z,10Z,13Z,16Z,19Z)/16:0) (SMP29919); Cardiolipin Biosynthesis CL(22:5(4Z,7Z,10Z,13Z,16Z)/18:1(9Z)/22:5(7Z,10Z,13Z,16Z,19Z)/16:1(9Z)) (SMP29920); Cardiolipin Biosynthesis CL(22:5(4Z,7Z,10Z,13Z,16Z)/18:1(9Z)/22:5(7Z,10Z,13Z,16Z,19Z)/18:0) (SMP29921); Cardiolipin Biosynthesis CL(22:5(4Z,7Z,10Z,13Z,16Z)/18:1(9Z)/22:5(7Z,10Z,13Z,16Z,19Z)/18:1(11Z)) (SMP29922); Cardiolipin Biosynthesis CL(22:5(4Z,7Z,10Z,13Z,16Z)/18:1(9Z)/22:5(7Z,10Z,13Z,16Z,19Z)/18:1(9Z)) (SMP29923); Cardiolipin Biosynthesis CL(22:5(4Z,7Z,10Z,13Z,16Z)/18:1(9Z)/22:5(7Z,10Z,13Z,16Z,19Z)/18:2(9Z,12Z)) (SMP29924); Cardiolipin Biosynthesis CL(22:5(4Z,7Z,10Z,13Z,16Z)/18:1(9Z)/22:5(7Z,10Z,13Z,16Z,19Z)/20:4(5Z,8Z,11Z,14Z)) (SMP29925); Cardiolipin Biosynthesis CL(22:5(4Z,7Z,10Z,13Z,16Z)/18:1(9Z)/22:5(7Z,10Z,13Z,16Z,19Z)/22:5(4Z,7Z,10Z,13Z,16Z)) (SMP29926); Cardiolipin Biosynthesis CL(22:5(4Z,7Z,10Z,13Z,16Z)/18:1(9Z)/22:5(7Z,10Z,13Z,16Z,19Z)/22:5(7Z,10Z,13Z,16Z,19Z)) (SMP29927); Cardiolipin Biosynthesis CL(22:5(4Z,7Z,10Z,13Z,16Z)/18:1(9Z)/22:5(7Z,10Z,13Z,16Z,19Z)/22:6(4Z,7Z,10Z,13Z,16Z,19Z)) (SMP29928); Cardiolipin Biosynthesis CL(22:5(4Z,7Z,10Z,13Z,16Z)/18:1(9Z)/22:6(4Z,7Z,10Z,13Z,16Z,19Z)/18:1(11Z)) (SMP29929); Cardiolipin Biosynthesis CL(22:5(4Z,7Z,10Z,13Z,16Z)/18:1(9Z)/22:6(4Z,7Z,10Z,13Z,16Z,19Z)/18:1(9Z)) (SMP29930); Cardiolipin Biosynthesis CL(22:5(4Z,7Z,10Z,13Z,16Z)/18:1(9Z)/22:6(4Z,7Z,10Z,13Z,16Z,19Z)/22:5(4Z,7Z,10Z,13Z,16Z)) (SMP29931); Cardiolipin Biosynthesis CL(22:5(4Z,7Z,10Z,13Z,16Z)/18:1(9Z)/22:6(4Z,7Z,10Z,13Z,16Z,19Z)/22:5(7Z,10Z,13Z,16Z,19Z)) (SMP29932); Cardiolipin Biosynthesis CL(22:5(4Z,7Z,10Z,13Z,16Z)/18:1(9Z)/22:6(4Z,7Z,10Z,13Z,16Z,19Z)/22:6(4Z,7Z,10Z,13Z,16Z,19Z)) (SMP29933); Cardiolipin Biosynthesis CL(22:5(4Z,7Z,10Z,13Z,16Z)/18:2(9Z,12Z)/18:2(9Z,12Z)/18:1(11Z)) (SMP29934); Cardiolipin Biosynthesis CL(22:5(4Z,7Z,10Z,13Z,16Z)/18:2(9Z,12Z)/18:2(9Z,12Z)/18:1(9Z)) (SMP29935); Cardiolipin Biosynthesis CL(22:5(4Z,7Z,10Z,13Z,16Z)/18:2(9Z,12Z)/22:5(4Z,7Z,10Z,13Z,16Z)/18:2(9Z,12Z)) (SMP29936); Cardiolipin Biosynthesis CL(22:5(4Z,7Z,10Z,13Z,16Z)/18:2(9Z,12Z)/22:5(4Z,7Z,10Z,13Z,16Z)/20:4(5Z,8Z,11Z,14Z)) (SMP29937); Cardiolipin Biosynthesis CL(22:5(4Z,7Z,10Z,13Z,16Z)/18:2(9Z,12Z)/22:5(4Z,7Z,10Z,13Z,16Z)/22:5(4Z,7Z,10Z,13Z,16Z)) (SMP29938); Cardiolipin Biosynthesis CL(22:5(4Z,7Z,10Z,13Z,16Z)/18:2(9Z,12Z)/22:5(4Z,7Z,10Z,13Z,16Z)/22:5(7Z,10Z,13Z,16Z,19Z)) (SMP29939); Cardiolipin Biosynthesis CL(22:5(4Z,7Z,10Z,13Z,16Z)/18:2(9Z,12Z)/22:5(4Z,7Z,10Z,13Z,16Z)/22:6(4Z,7Z,10Z,13Z,16Z,19Z)) (SMP29940); Cardiolipin Biosynthesis CL(22:5(4Z,7Z,10Z,13Z,16Z)/18:2(9Z,12Z)/22:5(7Z,10Z,13Z,16Z,19Z)/16:0) (SMP29941); Cardiolipin Biosynthesis CL(22:5(4Z,7Z,10Z,13Z,16Z)/18:2(9Z,12Z)/22:5(7Z,10Z,13Z,16Z,19Z)/16:1(9Z)) (SMP29942); Cardiolipin Biosynthesis CL(22:5(4Z,7Z,10Z,13Z,16Z)/18:2(9Z,12Z)/22:5(7Z,10Z,13Z,16Z,19Z)/18:0) (SMP29943); Cardiolipin Biosynthesis CL(22:5(4Z,7Z,10Z,13Z,16Z)/18:2(9Z,12Z)/22:5(7Z,10Z,13Z,16Z,19Z)/18:1(11Z)) (SMP29944); Cardiolipin Biosynthesis CL(22:5(4Z,7Z,10Z,13Z,16Z)/18:2(9Z,12Z)/22:5(7Z,10Z,13Z,16Z,19Z)/18:1(9Z)) (SMP29945); Cardiolipin Biosynthesis CL(22:5(4Z,7Z,10Z,13Z,16Z)/18:2(9Z,12Z)/22:5(7Z,10Z,13Z,16Z,19Z)/18:2(9Z,12Z)) (SMP29946); Cardiolipin Biosynthesis CL(22:5(4Z,7Z,10Z,13Z,16Z)/18:2(9Z,12Z)/22:5(7Z,10Z,13Z,16Z,19Z)/20:4(5Z,8Z,11Z,14Z)) (SMP29947); Cardiolipin Biosynthesis CL(22:5(4Z,7Z,10Z,13Z,16Z)/18:2(9Z,12Z)/22:5(7Z,10Z,13Z,16Z,19Z)/22:5(4Z,7Z,10Z,13Z,16Z)) (SMP29948); Cardiolipin Biosynthesis CL(22:5(4Z,7Z,10Z,13Z,16Z)/18:2(9Z,12Z)/22:5(7Z,10Z,13Z,16Z,19Z)/22:5(7Z,10Z,13Z,16Z,19Z)) (SMP29949); Cardiolipin Biosynthesis CL(22:5(4Z,7Z,10Z,13Z,16Z)/18:2(9Z,12Z)/22:5(7Z,10Z,13Z,16Z,19Z)/22:6(4Z,7Z,10Z,13Z,16Z,19Z)) (SMP29950); Cardiolipin Biosynthesis CL(22:5(4Z,7Z,10Z,13Z,16Z)/18:2(9Z,12Z)/22:6(4Z,7Z,10Z,13Z,16Z,19Z)/18:2(9Z,12Z)) (SMP29951); Cardiolipin Biosynthesis CL(22:5(4Z,7Z,10Z,13Z,16Z)/18:2(9Z,12Z)/22:6(4Z,7Z,10Z,13Z,16Z,19Z)/22:5(4Z,7Z,10Z,13Z,16Z)) (SMP29952); Cardiolipin Biosynthesis CL(22:5(4Z,7Z,10Z,13Z,16Z)/18:2(9Z,12Z)/22:6(4Z,7Z,10Z,13Z,16Z,19Z)/22:5(7Z,10Z,13Z,16Z,19Z)) (SMP29953); Cardiolipin Biosynthesis CL(22:5(4Z,7Z,10Z,13Z,16Z)/18:2(9Z,12Z)/22:6(4Z,7Z,10Z,13Z,16Z,19Z)/22:6(4Z,7Z,10Z,13Z,16Z,19Z)) (SMP29954); Cardiolipin Biosynthesis CL(22:5(4Z,7Z,10Z,13Z,16Z)/20:4(5Z,8Z,11Z,14Z)/22:5(4Z,7Z,10Z,13Z,16Z)/20:4(5Z,8Z,11Z,14Z)) (SMP29955); Cardiolipin Biosynthesis CL(22:5(4Z,7Z,10Z,13Z,16Z)/20:4(5Z,8Z,11Z,14Z)/22:5(4Z,7Z,10Z,13Z,16Z)/22:5(4Z,7Z,10Z,13Z,16Z)) (SMP29956); Cardiolipin Biosynthesis CL(22:5(4Z,7Z,10Z,13Z,16Z)/20:4(5Z,8Z,11Z,14Z)/22:5(4Z,7Z,10Z,13Z,16Z)/22:5(7Z,10Z,13Z,16Z,19Z)) (SMP29957); Cardiolipin Biosynthesis CL(22:5(4Z,7Z,10Z,13Z,16Z)/20:4(5Z,8Z,11Z,14Z)/22:5(4Z,7Z,10Z,13Z,16Z)/22:6(4Z,7Z,10Z,13Z,16Z,19Z)) (SMP29958); Cardiolipin Biosynthesis CL(22:5(4Z,7Z,10Z,13Z,16Z)/20:4(5Z,8Z,11Z,14Z)/22:5(7Z,10Z,13Z,16Z,19Z)/16:0) (SMP29959); Cardiolipin Biosynthesis CL(22:5(4Z,7Z,10Z,13Z,16Z)/20:4(5Z,8Z,11Z,14Z)/22:5(7Z,10Z,13Z,16Z,19Z)/16:1(9Z)) (SMP29960); Cardiolipin Biosynthesis CL(22:5(4Z,7Z,10Z,13Z,16Z)/20:4(5Z,8Z,11Z,14Z)/22:5(7Z,10Z,13Z,16Z,19Z)/18:0) (SMP29961); Cardiolipin Biosynthesis CL(22:5(4Z,7Z,10Z,13Z,16Z)/20:4(5Z,8Z,11Z,14Z)/22:5(7Z,10Z,13Z,16Z,19Z)/18:1(11Z)) (SMP29962); Cardiolipin Biosynthesis CL(22:5(4Z,7Z,10Z,13Z,16Z)/20:4(5Z,8Z,11Z,14Z)/22:5(7Z,10Z,13Z,16Z,19Z)/18:1(9Z)) (SMP29963); Cardiolipin Biosynthesis CL(22:5(4Z,7Z,10Z,13Z,16Z)/20:4(5Z,8Z,11Z,14Z)/22:5(7Z,10Z,13Z,16Z,19Z)/18:2(9Z,12Z)) (SMP29964); Cardiolipin Biosynthesis CL(22:5(4Z,7Z,10Z,13Z,16Z)/20:4(5Z,8Z,11Z,14Z)/22:5(7Z,10Z,13Z,16Z,19Z)/20:4(5Z,8Z,11Z,14Z)) (SMP29965); Cardiolipin Biosynthesis CL(22:5(4Z,7Z,10Z,13Z,16Z)/20:4(5Z,8Z,11Z,14Z)/22:5(7Z,10Z,13Z,16Z,19Z)/22:5(4Z,7Z,10Z,13Z,16Z)) (SMP29966); Cardiolipin Biosynthesis CL(22:5(4Z,7Z,10Z,13Z,16Z)/20:4(5Z,8Z,11Z,14Z)/22:5(7Z,10Z,13Z,16Z,19Z)/22:5(7Z,10Z,13Z,16Z,19Z)) (SMP29967); Cardiolipin Biosynthesis CL(22:5(4Z,7Z,10Z,13Z,16Z)/20:4(5Z,8Z,11Z,14Z)/22:5(7Z,10Z,13Z,16Z,19Z)/22:6(4Z,7Z,10Z,13Z,16Z,19Z)) (SMP29968); Cardiolipin Biosynthesis CL(22:5(4Z,7Z,10Z,13Z,16Z)/20:4(5Z,8Z,11Z,14Z)/22:6(4Z,7Z,10Z,13Z,16Z,19Z)/20:4(5Z,8Z,11Z,14Z)) (SMP29969); Cardiolipin Biosynthesis CL(22:5(4Z,7Z,10Z,13Z,16Z)/20:4(5Z,8Z,11Z,14Z)/22:6(4Z,7Z,10Z,13Z,16Z,19Z)/22:5(4Z,7Z,10Z,13Z,16Z)) (SMP29970); Cardiolipin Biosynthesis CL(22:5(4Z,7Z,10Z,13Z,16Z)/20:4(5Z,8Z,11Z,14Z)/22:6(4Z,7Z,10Z,13Z,16Z,19Z)/22:5(7Z,10Z,13Z,16Z,19Z)) (SMP29971); Cardiolipin Biosynthesis CL(22:5(4Z,7Z,10Z,13Z,16Z)/20:4(5Z,8Z,11Z,14Z)/22:6(4Z,7Z,10Z,13Z,16Z,19Z)/22:6(4Z,7Z,10Z,13Z,16Z,19Z)) (SMP29972); Cardiolipin Biosynthesis CL(22:5(4Z,7Z,10Z,13Z,16Z)/22:5(4Z,7Z,10Z,13Z,16Z)/22:5(4Z,7Z,10Z,13Z,16Z)/22:5(4Z,7Z,10Z,13Z,16Z)) (SMP29973); Cardiolipin Biosynthesis CL(22:5(4Z,7Z,10Z,13Z,16Z)/22:5(4Z,7Z,10Z,13Z,16Z)/22:5(4Z,7Z,10Z,13Z,16Z)/22:5(7Z,10Z,13Z,16Z,19Z)) (SMP29974); Cardiolipin Biosynthesis CL(22:5(4Z,7Z,10Z,13Z,16Z)/22:5(4Z,7Z,10Z,13Z,16Z)/22:5(4Z,7Z,10Z,13Z,16Z)/22:6(4Z,7Z,10Z,13Z,16Z,19Z)) (SMP29975); Cardiolipin Biosynthesis CL(22:5(4Z,7Z,10Z,13Z,16Z)/22:5(4Z,7Z,10Z,13Z,16Z)/22:5(7Z,10Z,13Z,16Z,19Z)/16:0) (SMP29976); Cardiolipin Biosynthesis CL(22:5(4Z,7Z,10Z,13Z,16Z)/22:5(4Z,7Z,10Z,13Z,16Z)/22:5(7Z,10Z,13Z,16Z,19Z)/16:1(9Z)) (SMP29977); Cardiolipin Biosynthesis CL(22:5(4Z,7Z,10Z,13Z,16Z)/22:5(4Z,7Z,10Z,13Z,16Z)/22:5(7Z,10Z,13Z,16Z,19Z)/18:0) (SMP29979); Cardiolipin Biosynthesis CL(22:5(4Z,7Z,10Z,13Z,16Z)/22:5(4Z,7Z,10Z,13Z,16Z)/22:5(7Z,10Z,13Z,16Z,19Z)/18:1(11Z)) (SMP29980); Cardiolipin Biosynthesis CL(22:5(4Z,7Z,10Z,13Z,16Z)/22:5(4Z,7Z,10Z,13Z,16Z)/22:5(7Z,10Z,13Z,16Z,19Z)/18:1(9Z)) (SMP29981); Cardiolipin Biosynthesis CL(22:5(4Z,7Z,10Z,13Z,16Z)/22:5(4Z,7Z,10Z,13Z,16Z)/22:5(7Z,10Z,13Z,16Z,19Z)/18:2(9Z,12Z)) (SMP29982); Cardiolipin Biosynthesis CL(22:5(4Z,7Z,10Z,13Z,16Z)/22:5(4Z,7Z,10Z,13Z,16Z)/22:5(7Z,10Z,13Z,16Z,19Z)/20:4(5Z,8Z,11Z,14Z)) (SMP29983); Cardiolipin Biosynthesis CL(22:5(4Z,7Z,10Z,13Z,16Z)/22:5(4Z,7Z,10Z,13Z,16Z)/22:5(7Z,10Z,13Z,16Z,19Z)/22:5(4Z,7Z,10Z,13Z,16Z)) (SMP29984); Cardiolipin Biosynthesis CL(22:5(4Z,7Z,10Z,13Z,16Z)/22:5(4Z,7Z,10Z,13Z,16Z)/22:5(7Z,10Z,13Z,16Z,19Z)/22:5(7Z,10Z,13Z,16Z,19Z)) (SMP29985); Cardiolipin Biosynthesis CL(22:5(4Z,7Z,10Z,13Z,16Z)/22:5(4Z,7Z,10Z,13Z,16Z)/22:5(7Z,10Z,13Z,16Z,19Z)/22:6(4Z,7Z,10Z,13Z,16Z,19Z)) (SMP29986); Cardiolipin Biosynthesis CL(22:5(4Z,7Z,10Z,13Z,16Z)/22:5(4Z,7Z,10Z,13Z,16Z)/22:6(4Z,7Z,10Z,13Z,16Z,19Z)/16:0) (SMP29987); Cardiolipin Biosynthesis CL(22:5(4Z,7Z,10Z,13Z,16Z)/22:5(4Z,7Z,10Z,13Z,16Z)/22:6(4Z,7Z,10Z,13Z,16Z,19Z)/16:1(9Z)) (SMP29988); Cardiolipin Biosynthesis CL(22:5(4Z,7Z,10Z,13Z,16Z)/22:5(4Z,7Z,10Z,13Z,16Z)/22:6(4Z,7Z,10Z,13Z,16Z,19Z)/18:0) (SMP29989); Cardiolipin Biosynthesis CL(22:5(4Z,7Z,10Z,13Z,16Z)/22:5(4Z,7Z,10Z,13Z,16Z)/22:6(4Z,7Z,10Z,13Z,16Z,19Z)/18:1(11Z)) (SMP29990); Cardiolipin Biosynthesis CL(22:5(4Z,7Z,10Z,13Z,16Z)/22:5(4Z,7Z,10Z,13Z,16Z)/22:6(4Z,7Z,10Z,13Z,16Z,19Z)/18:1(9Z)) (SMP29991); Cardiolipin Biosynthesis CL(22:5(4Z,7Z,10Z,13Z,16Z)/22:5(4Z,7Z,10Z,13Z,16Z)/22:6(4Z,7Z,10Z,13Z,16Z,19Z)/18:2(9Z,12Z)) (SMP29992); Cardiolipin Biosynthesis CL(22:5(4Z,7Z,10Z,13Z,16Z)/22:5(4Z,7Z,10Z,13Z,16Z)/22:6(4Z,7Z,10Z,13Z,16Z,19Z)/20:4(5Z,8Z,11Z,14Z)) (SMP29993); Cardiolipin Biosynthesis CL(22:5(4Z,7Z,10Z,13Z,16Z)/22:5(4Z,7Z,10Z,13Z,16Z)/22:6(4Z,7Z,10Z,13Z,16Z,19Z)/22:5(4Z,7Z,10Z,13Z,16Z)) (SMP29994)